Glycerophospholipid metabolism in an organism or community that the file does not name
Subsystem of model_thermofilum_v4 (SophiaSantos/DesignOptimizationMicrobialCommunities), a genome-scale metabolic model of an organism or community that the file does not name. It holds 5 reactions and 6 genes.

1. NADH + H+ + Glycerone phosphate <=> sn-Glycerol 1-phosphate + NAD+ (R05679__cytop), EC 1.1.1.261
   NADH + H+ + Glycerone phosphate ⇌ NAD+ + sn-Glycerol 1-phosphate  (cytoplasmic)
   Genes: N186_RS07115

2. NADPH + H+ + Glycerone phosphate <=> sn-Glycerol 1-phosphate + NADP+ (R05680__cytop), EC 1.1.1.265
   NADPH + H+ + Glycerone phosphate ⇌ NADP+ + sn-Glycerol 1-phosphate  (cytoplasmic)

3. Geranylgeranyl diphosphate + sn-Glycerol 1-phosphate => Diphosphate + 3-(O-Geranylgeranyl)-sn-glycerol 1-phosphate (R04158__cytop), EC 2.5.1.41
   Geranylgeranyl diphosphate + sn-Glycerol 1-phosphate → Diphosphate + 3-(O-Geranylgeranyl)-sn-glycerol 1-phosphate  (cytoplasmic)
   Genes: N186_RS04360

4. Geranylgeranyl diphosphate + 3-(O-Geranylgeranyl)-sn-glycerol 1-phosphate => Diphosphate + 2,3-Bis-O-(geranylgeranyl)glycerol 1-phosphate (R04520__cytop), EC 2.5.1.42
   3-(O-Geranylgeranyl)-sn-glycerol 1-phosphate + Geranylgeranyl diphosphate → Diphosphate + 2,3-Bis-O-(geranylgeranyl)glycerol 1-phosphate  (cytoplasmic)
   Genes: N186_RS07620 or N186_RS04370 or N186_RS01720

5. CTP + 2,3-Bis-O-(geranylgeranyl)glycerol 1-phosphate <=> Diphosphate + CDP-2,3-bis-O-(geranylgeranyl)-sn-glycerol (R08966__cytop), EC 2.7.7.67
   CTP + 2,3-Bis-O-(geranylgeranyl)glycerol 1-phosphate ⇌ Diphosphate + CDP-2,3-bis-O-(geranylgeranyl)-sn-glycerol  (cytoplasmic)
   Genes: N186_RS03090